L-valine degradation III (oxidative Stickland reaction) in an organism or community that the file does not name
Subsystem of Mada85 (Talon-Jost/SynCom), a genome-scale metabolic model of an organism or community that the file does not name. It holds 3 reactions and 1 gene.

1. L-Leucine:2-oxoglutarate aminotransferase, EC 2.6.1.42
   2-Oxoglutarate + L-Leucine <-> L-Glutamate + 4MOP  (cytosol)
   Genes: gnl_DSMZ_unitig_0_quiver_consensus_943198_944280

2. L-Valine:2-oxoglutarate aminotransferase, EC 2.6.1.42
   2-Oxoglutarate + L-Valine <-> L-Glutamate + 3-Methyl-2-oxobutanoate  (cytosol)
   Genes: gnl_DSMZ_unitig_0_quiver_consensus_943198_944280

3. L-Isoleucine:2-oxoglutarate aminotransferase, EC 2.6.1.42
   2-Oxoglutarate + L-Isoleucine <-> L-Glutamate + 3MOP  (cytosol)
   Genes: gnl_DSMZ_unitig_0_quiver_consensus_943198_944280